Path2Models BMID000000141508: Glycine, serine and threonine metabolism
Organism: Thermoanaerobacterium thermosaccharolyticum (strain ATCC 7956 / DSM 571 / NCIB 9385 / NCA 3814)
26 reactions and 38 genes.
The model assigns no subsystems; reactions are grouped by the KEGG pathway of their KEGG reaction, so a group may be only a fragment of its pathway. Arrows are two-way because the pipeline did not curate directions.

1. ATP:L-aspartate 4-phosphotransferase (MNXR861_i), EC 2.7.2.4
   ATP + L-aspartate(1-) <-> 4-phosphonato-L-aspartic acid(2-) + ADP  (intracellular)
   Genes: dapG or MetaCyc_GHGH_1441_MONOMER

2. L-Aspartate-4-semialdehyde:NADP+ oxidoreductase (phosphorylating) (MNXR832_i), EC 1.2.1.11
   H(+) + 4-phosphonato-L-aspartic acid(2-) + NADPH <-> L-aspartate 4-semialdehyde + NADP(+) + phosphate  (intracellular)
   Genes: TTHE_RS05260 or MetaCyc_GHGH_1097_MONOMER

3. L-Homoserine:NAD+ oxidoreductase (MNXR3044_i), EC 1.1.1.3
   H(+) + NADH(2-) + L-aspartate 4-semialdehyde <-> L-homoserine zwitterion + NAD(+)  (intracellular)
   Genes: TTHE_RS12900

4. ATP:L-homoserine O-phosphotransferase (MNXR3047_i), EC 2.7.1.39
   H(+) + O-phosphonato-L-homoserine(2-) + ADP <-> ATP + L-homoserine zwitterion  (intracellular)
   Genes: thrB or MetaCyc_GHGH_2671_MONOMER

5. L-homoserine:NADP+ oxidoreductase (MNXR3045_i), EC 1.1.1.3
   H(+) + L-aspartate 4-semialdehyde + NADPH <-> L-homoserine zwitterion + NADP(+)  (intracellular)
   Genes: TTHE_RS12900 or MetaCyc_GHGH_2673_MONOMER

6. 3-Phospho-D-glycerate:NAD+ 2-oxidoreductase (MNXR4184_i), EC 1.1.1.95
   H(+) + NADH(2-) + 3-phospho-hydroxypyruvate <-> 3-phospho-D-glycerate + NAD(+)  (intracellular)
   Genes: TTHE_RS12265 or serA or MetaCyc_GHGH_2667_MONOMER

7. 2-Phospho-D-glycerate 2,3-phosphomutase (MNXR4195_i), EC 5.4.2.1, 5.4.2.4
   3-phospho-D-glycerate <-> 2-phospho-D-glycerate  (intracellular)
   Genes: TTHE_RS06735 or gpmI or MetaCyc_GHGH_1400_MONOMER or MetaCyc_GHGH_2078_MONOMER

8. ATP:(R)-glycerate 3-phosphotransferase (MNXR2756_i), EC 2.7.1.31
   H(+) + 3-phospho-D-glycerate + ADP <-> D-glycerate + ATP  (intracellular)
   Genes: TTHE_RS12880 or MetaCyc_GHGH_2669_MONOMER

9. dihydrolipoylprotein:NAD+ oxidoreductase (MNXR2572_i), EC 1.8.1.4
   H(+) + NADH(2-) + lipoylprotein <-> dihydrolipoylprotein + NAD(+)  (intracellular)
   Genes: lpdA

10. S-aminomethyldihydrolipoylprotein:(6S)-tetrahydrofolate aminomethyltransferase (ammonia-forming) (MNXR55550_i), EC 2.1.2.10
   NH4(+) + dihydrolipoylprotein + (6R)-5,10-methylenetetrahydrofolate <-> (6S)-5,6,7,8-tetrahydrofolate + S(8)-aminomethyldihydrolipoylprotein  (intracellular)
   Genes: gcvT or TTHE_RS02890

11. glycine:lipoylprotein oxidoreductase (decarboxylating and acceptor-aminomethylating) (MNXR55549_i), EC 1.4.4.2
   CO(2) + S(8)-aminomethyldihydrolipoylprotein <-> glycine + lipoylprotein  (intracellular)
   Genes: gcvPA or gcvPB

12. L-Allothreonine acetaldehyde-lyase (MNXR5056_i), EC 4.1.2.48, 4.1.2.49, 4.1.2.5
   glycine + acetaldehyde <-> L-allothreonine zwitterion  (intracellular)
   Genes: ltaE

13. 5,10-Methylenetetrahydrofolate:glycine hydroxymethyltransferase (MNXR2619_i), EC 2.1.2.1
   (6R)-5,10-methylenetetrahydrofolate + H2O + glycine <-> L-serine + (6S)-5,6,7,8-tetrahydrofolate  (intracellular)
   Genes: TTHE_RS02890 or gcvT or MetaCyc_GHGH_603_MONOMER

14. L-serine ammonia-lyase (MNXR4812_i), EC 4.2.1.13, 4.3.1.15, 4.3.1.17, 4.3.1.19
   NH4(+) + pyruvate <-> L-serine  (intracellular)
   Genes: sdaAA or sdaAB or MetaCyc_GHGH_1681_MONOMER or MetaCyc_GHGH_1682_MONOMER

15. L-serine hydro-lyase [adding 1-C-(indol-3-yl)glycerol 3-phosphate; L-tryptophan and glyceraldehyde-3-phosphate-forming] (MNXR5139_i), EC 4.2.1.20
   H2O + D-glyceraldehyde 3-phosphate + L-tryptophan zwitterion <-> L-serine + (1S,2R)-1-C-(indol-3-yl)glycerol 3-phosphate(2-)  (intracellular)
   Genes: trpB or trpA or MetaCyc_GHGH_1271_MONOMER or MetaCyc_GHGH_1272_MONOMER

16. L-Serine:glyoxylate aminotransferase (MNXR5465_i), EC 2.6.1.45
   L-serine + glyoxylate <-> glycine + 3-hydroxypyruvate  (intracellular)
   Genes: TTHE_RS02890

17. L-threonine acetaldehyde-lyase (glycine-forming) (MNXR5055_i), EC 4.1.2.48, 4.1.2.5
   glycine + acetaldehyde <-> L-threonine zwitterion  (intracellular)
   Genes: ltaE or MetaCyc_GHGH_240_MONOMER

18. O-phospho-L-homoserine phosphate-lyase (adding water;L-threonine-forming) (MNXR5064_i), EC 4.2.3.1, 4.2.99.2
   O-phosphonato-L-homoserine(2-) + H2O <-> L-threonine zwitterion + phosphate  (intracellular)
   Genes: thrC or MetaCyc_GHGH_2672_MONOMER

19. L-threonine:NAD+ oxidoreductase (MNXR5057_i), EC 1.1.1.103
   2 H(+) + NADH(2-) + L-2-amino-3-oxobutanoate <-> L-threonine zwitterion + NAD(+)  (intracellular)
   Genes: MetaCyc_GHGH_1959_MONOMER

20. L-threonine ammonia-lyase (2-oxobutanoate-forming) (MNXR5058_i), EC 4.3.1.19
   NH4(+) + 2-oxobutanoate <-> L-threonine zwitterion  (intracellular)
   Genes: MetaCyc_GHGH_2672_MONOMER

21. O-phospho-L-serine phosphohydrolase (MNXR4486_i), EC 3.1.3.2, 3.1.3.26, 3.1.3.3, 3.1.3.8
   H2O + O-phospho-L-serine <-> L-serine + phosphate  (intracellular)

22. L-serine hydro-lyase (adding homocysteine; L-cystathionine-forming) (MNXR1363_i), EC 4.2.1.22
   H2O + L-cystathionine dizwitterion <-> homocysteine zwitterion + L-serine  (intracellular)
   Genes: MetaCyc_GHGH_752_MONOMER

23. Trimethylaminoacetate:L-homosysteine S-methyltransferase (MNXR949_i), EC 2.1.1.5
   homocysteine zwitterion + betaine <-> N,N-dimethylglycine zwitterion + L-methionine zwitterion  (intracellular)
   Genes: TTHE_RS04235

24. 3-Phosphoserine:2-oxoglutarate aminotransferase (MNXR32268_i), EC 2.6.1.52
   2-oxoglutarate + O-phospho-L-serine <-> 3-phospho-hydroxypyruvate + L-glutamate  (intracellular)

25. L-cystathionine cysteine-lyase (deaminating; 2-oxobutanoate-forming) (MNXR1358_i), EC 4.4.1.1
   H2O + L-cystathionine dizwitterion <-> NH4(+) + 2-oxobutanoate + L-cysteine zwitterion  (intracellular)
   Genes: MetaCyc_GHGH_752_MONOMER

26. aminoacetone:oxygen oxidoreductase(deaminating) (MNXR314_i), EC 1.4.3.21, 1.4.3.4
   NH4(+) + hydrogen peroxide + methylglyoxal <-> ammonioacetone + H2O + dioxygen  (intracellular)

Genes: TTHE_RS06735, gpmI, MetaCyc_GHGH_1400_MONOMER, MetaCyc_GHGH_2078_MONOMER, TTHE_RS12880, MetaCyc_GHGH_2669_MONOMER, TTHE_RS12265, serA, MetaCyc_GHGH_2667_MONOMER, ltaE, dapG, MetaCyc_GHGH_1441_MONOMER, TTHE_RS02890, gcvT, MetaCyc_GHGH_603_MONOMER, MetaCyc_GHGH_240_MONOMER, thrC, MetaCyc_GHGH_2672_MONOMER, TTHE_RS05260, MetaCyc_GHGH_1097_MONOMER, sdaAA, sdaAB, MetaCyc_GHGH_1681_MONOMER, MetaCyc_GHGH_1682_MONOMER, thrB, MetaCyc_GHGH_2671_MONOMER, gcvPA, gcvPB, TTHE_RS12900, MetaCyc_GHGH_2673_MONOMER, lpdA, trpB, trpA, MetaCyc_GHGH_1271_MONOMER, MetaCyc_GHGH_1272_MONOMER, TTHE_RS04235, MetaCyc_GHGH_752_MONOMER, MetaCyc_GHGH_1959_MONOMER